# Cardiolipin Biosynthesis CL(16:1(9Z)/22:5(7Z,10Z,13Z,16Z,19Z)/20:3(11Z,14Z,17Z)/18:1(9Z)) (SMP0211611)

Organism: Homo sapiens
Category: Metabolite Pathway / Metabolic

## Description
Cardiolipin (CL) is an important component of the inner mitochondrial membrane where it constitutes about 20% of the total lipid composition. It is essential for the optimal function of numerous enzymes that are involved in mitochondrial energy metabolism (Wikipedia). Cardiolipin biosynthesis occurs mainly in the mitochondria, but there also exists an alternative synthesis route for CDP-diacylglycerol that takes place in the endoplasmic reticulum. This second route may supplement this pathway. All membrane-localized enzymes are coloured dark green in the image. First, dihydroxyacetone phosphate (or glycerone phosphate) from glycolysis is used by the cytosolic enzyme glycerol-3-phosphate dehydrogenase [NAD(+)] to synthesize sn-glycerol 3-phosphate. Second, the mitochondrial outer membrane enzyme glycerol-3-phosphate acyltransferase esterifies an acyl-group to the sn-1 position of sn-glycerol 3-phosphate to form 1-acyl-sn-glycerol 3-phosphate (lysophosphatidic acid or LPA). Third, the enzyme 1-acyl-sn-glycerol-3-phosphate acyltransferase converts LPA into phosphatidic acid (PA or 1,2-diacyl-sn-glycerol 3-phosphate) by esterifying an acyl-group to the sn-2 position of the glycerol backbone. PA is then transferred to the inner mitochondrial membrane to continue cardiolipin synthesis. Fourth, magnesium-dependent phosphatidate cytidylyltransferase catalyzes the conversion of PA into CDP-diacylglycerol. Fifth, CDP-diacylglycerol--glycerol-3-phosphate 3-phosphatidyltransferase synthesizes phosphatidylglycerophosphate (PGP). Sixth, phosphatidylglycerophosphatase and protein-tyrosine phosphatase dephosphorylates PGP to form phosphatidylglycerol (PG). Last, cardiolipin synthase catalyzes the synthesis of cardiolipin by transferring a phosphatidyl group from a second CDP-diacylglycerol to PG. It requires a divalent metal cation cofactor.

## Reactions among these elements
1. Dihydroxyacetone phosphate + NADH => Glycerol 3-phosphate + NAD; catalysed by Glycerol-3-phosphate dehydrogenase [NAD(+)], cytoplasmic (GPD1)
2. LysoPA(16:1(9Z)/0:0) + Clupanodonoyl-CoA => PA(16:1(9Z)/22:5(7Z,10Z,13Z,16Z,19Z)) + Coenzyme A; catalysed by 1-Acyl-sn-glycerol-3-phosphate acyltransferase epsilon (AGPAT5)
3. Cytidine triphosphate + PA(16:1(9Z)/22:5(7Z,10Z,13Z,16Z,19Z)) => Pyrophosphate + CDP-DG(16:1(9Z)/22:5(7Z,10Z,13Z,16Z,19Z)); catalysed by Phosphatidate cytidylyltransferase 2 (CDS2)
4. CDP-DG(16:1(9Z)/22:5(7Z,10Z,13Z,16Z,19Z)) + Glycerol 3-phosphate => PGP(16:1(9Z)/22:5(7Z,10Z,13Z,16Z,19Z)) + Cytidine monophosphate; catalysed by CDP-diacylglycerol--glycerol-3-phosphate 3-phosphatidyltransferase, mitochondrial (PGS1)

## Proteins
Glycerol-3-phosphate dehydrogenase [NAD(+)], cytoplasmic (GPD1, P21695); 1-Acyl-sn-glycerol-3-phosphate acyltransferase epsilon (AGPAT5, Q9NUQ2); Phosphatidate cytidylyltransferase 2 (CDS2, O95674); CDP-diacylglycerol--glycerol-3-phosphate 3-phosphatidyltransferase, mitochondrial (PGS1, Q32NB8); Phosphatidylglycerophosphatase and protein-tyrosine phosphatase 1 (PTPMT1, Q8WUK0); Cardiolipin synthase (CRLS1, Q9UJA2); Glycerol-3-phosphate acyltransferase

## Genes in the diagram
GPAM

## Metabolites
CDP-DG(16:1(9Z)/22:5(7Z,10Z,13Z,16Z,19Z)); Clupanodonoyl-CoA; Coenzyme A; Cytidine monophosphate; Cytidine triphosphate; Dihydroxyacetone phosphate; Glycerol 3-phosphate; Hydrogen Ion; LysoPA(16:1(9Z)/0:0); NAD; NADH; PA(16:1(9Z)/22:5(7Z,10Z,13Z,16Z,19Z)); PG(16:0/16:0); PGP(16:1(9Z)/22:5(7Z,10Z,13Z,16Z,19Z)); Phosphate; Pyrophosphate; Water

## References
PMID 16678169, PMID 21173190, PMID 22409430, PMID 18238778, PMID 24549054, PMID 7772607, PMID 14702039, PMID 17974005